One subsystem of Lactobacillus plantarum strain FlyG7.1.6 (Tjmoutinho/Lactobacillus), a genome-scale metabolic model of Lactiplantibacillus plantarum: 18 reactions and 5 genes.
The model file names no subsystems; reactions are grouped by the subsystem or pathway that their identifiers have in BiGG, VMH, KEGG or MetaCyc, so a group may be only a fragment of its pathway.

1. Dodecanoyl-[acyl-carrier protein]:malonyl-CoA C-acyltransferase(decarboxylating, oxoacyl- and enoyl-reducing), EC 1.3.1.9, 2.3.1.86
   NADH + 2 H+ + (2E)-Dodecenoyl-[acp] → NAD + Dodecanoyl-ACP  (cytosol)
   Genes: 1590_._618_._peg_._182

2. dodecanoyl-[acyl-carrier-protein]:malonyl-[acyl-carrier-protein] C-acyltransferase (decarboxylating), EC 2.3.1.179, 2.3.1.180, 2.3.1.41
   Dodecanoyl-ACP + Malonyl-acyl-carrierprotein- → CO2 + 3-oxotetradecanoyl-acp + ACP  (cytosol)
   Genes: (1590_._618_._peg_._172 or 1590_._618_._peg_._898) and 1590_._618_._peg_._176

3. [Acyl-carrier-protein] acetyltransferase
   CoA + H+ + hexadecanoyl-acp ⇌ Palmitoyl-CoA + ACP  (cytosol)
   Genes: 1590_._618_._peg_._174

4. Malonyl-CoA:[acyl-carrier-protein] S-malonyltransferase, EC 2.3.1.39, 2.3.1.85, 2.3.1.86
   H+ + Malonyl-CoA + ACP ⇌ CoA + Malonyl-acyl-carrierprotein-  (cytosol)
   Genes: 1590_._618_._peg_._174

5. butyryl-[acyl-carrier protein]:malonyl-[acyl-carrier-protein] C-acyltransferase (decarboxylating), EC 2.3.1.179, 2.3.1.180, 2.3.1.41
   Butyryl-ACP + Malonyl-acyl-carrierprotein- → CO2 + 3-Oxohexanoyl-[acp] + ACP  (cytosol)
   Genes: (1590_._618_._peg_._172 or 1590_._618_._peg_._898) and 1590_._618_._peg_._176

6. acetyl-CoA:[acyl-carrier-protein] S-acetyltransferase, EC 2.3.1.179, 2.3.1.180, 2.3.1.38
   Acetyl-CoA + ACP ⇌ CoA + Acetyl-ACP  (cytosol)
   Genes: (1590_._618_._peg_._172 or 1590_._618_._peg_._898) and 1590_._618_._peg_._176

7. Acyl-[acyl-carrier-protein]:malonyl-[acyl-carrier-protein] C-acyltransferase (decarboxylating), EC 2.3.1.179, 2.3.1.180, 2.3.1.41
   Malonyl-acyl-carrierprotein- + Acetyl-ACP → CO2 + Acetoacetyl-ACP + ACP  (cytosol)
   Genes: (1590_._618_._peg_._172 or 1590_._618_._peg_._898) and 1590_._618_._peg_._176

8. hexanoyl-[acyl-carrier protein]:malonyl-[acyl-carrier-protein] C-acyltransferase (decarboxylating), EC 2.3.1.179, 2.3.1.180, 2.3.1.41
   H+ + Hexanoyl-ACP + Malonyl-acyl-carrierprotein- → CO2 + 3-oxooctanoyl-acp + ACP  (cytosol)
   Genes: (1590_._618_._peg_._172 or 1590_._618_._peg_._898) and 1590_._618_._peg_._176

9. Decanoyl-[acyl-carrier protein]:malonyl-[acyl-carrier-protein] C-acyltransferase (decarboxylating), EC 2.3.1.179, 2.3.1.180, 2.3.1.41
   Decanoyl-ACP + Malonyl-acyl-carrierprotein- → CO2 + 3-oxododecanoyl-acp + ACP  (cytosol)
   Genes: (1590_._618_._peg_._172 or 1590_._618_._peg_._898) and 1590_._618_._peg_._176

10. Tetradecanoyl-[acyl-carrier protein]:malonyl-[acyl-carrier-protein] C-acyltransferase (decarboxylating), EC 2.3.1.179, 2.3.1.180, 2.3.1.41
   Myristoyl-ACP + Malonyl-acyl-carrierprotein- → CO2 + 3-oxohexadecanoyl-acp + ACP  (cytosol)
   Genes: (1590_._618_._peg_._172 or 1590_._618_._peg_._898) and 1590_._618_._peg_._176

11. Octanoyl-[acyl-carrier protein]:malonyl-[acyl-carrier-protein] C-acyltransferase (decarboxylating), EC 2.3.1.179, 2.3.1.180, 2.3.1.41
   Octanoyl-ACP + Malonyl-acyl-carrierprotein- → CO2 + 3-oxodecanoyl-acp + ACP  (cytosol)
   Genes: (1590_._618_._peg_._172 or 1590_._618_._peg_._898) and 1590_._618_._peg_._176

12. Decanoyl-[acyl-carrier protein]:malonyl-CoA C-acyltransferase(decarboxylating, oxoacyl- and enoyl-reducing), EC 1.3.1.9, 2.3.1.86
   NADH + 2 H+ + (2E)-Decenoyl-[acp] → NAD + Decanoyl-ACP  (cytosol)
   Genes: 1590_._618_._peg_._182

13. Butyryl-[acyl-carrier protein]:malonyl-CoA C-acyltransferase(decarboxylating, oxoacyl- and enoyl-reducing), EC 1.3.1.9, 2.3.1.86
   NADH + 2 H+ + But-2-enoyl-[acyl-carrier protein] → NAD + Butyryl-ACP  (cytosol)
   Genes: 1590_._618_._peg_._182

14. rxn07579, EC 1.3.1.-, 1.3.1.9
   NADH + H+ + (2E)-Octadecenoyl-[acp] ⇌ NAD + Stearoyl-[acyl-carrier protein]  (cytosol)
   Genes: 1590_._618_._peg_._182

15. Octanoyl-[acyl-carrier protein]:malonyl-CoA C-acyltransferase(decarboxylating, oxoacyl- and enoyl-reducing), EC 1.3.1.9, 2.3.1.86
   NADH + H+ + (2E)-Octenoyl-[acp] → NAD + Octanoyl-ACP  (cytosol)
   Genes: 1590_._618_._peg_._182

16. Hexadecanoyl-[acyl-carrier protein]:malonyl-CoA C-acyltransferase(decarboxylating, oxoacyl- and enoyl-reducing), EC 1.3.1.9, 2.3.1.86
   NADH + H+ + (2E)-Hexadecenoyl-[acp] → NAD + hexadecanoyl-acp  (cytosol)
   Genes: 1590_._618_._peg_._182

17. Tetradecanoyl-[acyl-carrier protein]:malonyl-CoA C-acyltransferase(decarboxylating, oxoacyl- and enoyl-reducing), EC 1.3.1.9, 2.3.1.86
   NADH + 2 H+ + (2E)-Tetradecenoyl-[acp] → NAD + Myristoyl-ACP  (cytosol)
   Genes: 1590_._618_._peg_._182

18. Hexanoyl-[acyl-carrier protein]:malonyl-CoA C-acyltransferase(decarboxylating, oxoacyl- and enoyl-reducing), EC 1.3.1.9, 2.3.1.86
   NADH + H+ + (2E)-Hexenoyl-[acp] → NAD + Hexanoyl-ACP  (cytosol)
   Genes: 1590_._618_._peg_._182

Subsystem: Fatty acid biosynthesis